One subsystem of MEintmetabat1091Balanced (celawson87/reverseEcology), a genome-scale metabolic model of an organism or community that the file does not name: 9 reactions and 1 gene.

1. ATP:nucleoside-diphosphate phosphatransferase, EC 2.7.4.6
   ATP + dUDP ⇌ ADP + dUTP  (cytoplasm)
   Genes: kb|g.236095.CDS.359

2. ATP:nucleoside-diphosphate phosphatransferase, EC 2.7.4.6
   ATP + UDP ⇌ ADP + UTP  (cytoplasm)
   Genes: kb|g.236095.CDS.359

3. ATP:nucleoside-diphosphate phosphatransferase, EC 2.7.4.6
   ATP + dADP ⇌ ADP + dATP  (cytoplasm)
   Genes: kb|g.236095.CDS.359

4. ATP:nucleoside-diphosphate phosphatransferase, EC 2.7.4.6
   ATP + CDP ⇌ ADP + CTP  (cytoplasm)
   Genes: kb|g.236095.CDS.359

5. ATP:nucleoside-diphosphate phosphatransferase, EC 2.7.4.6
   ATP + dCDP ⇌ ADP + dCTP  (cytoplasm)
   Genes: kb|g.236095.CDS.359

6. ATP:nucleoside-diphosphate phosphatransferase, EC 2.7.4.6
   ATP + IDP ⇌ ADP + ITP  (cytoplasm)
   Genes: kb|g.236095.CDS.359

7. ATP:nucleoside-diphosphate phosphatransferase, EC 2.7.4.6
   ATP + dTDP ⇌ ADP + TTP  (cytoplasm)
   Genes: kb|g.236095.CDS.359

8. ATP:nucleoside-diphosphate phosphatransferase, EC 2.7.4.6
   ATP + dGDP ⇌ ADP + dGTP  (cytoplasm)
   Genes: kb|g.236095.CDS.359

9. ATP:nucleoside-diphosphate phosphatransferase, EC 2.7.4.6
   ATP + GDP ⇌ ADP + GTP  (cytoplasm)
   Genes: kb|g.236095.CDS.359

Subsystem: Purine conversions|pyrimidine conversions